Cardiolipin Biosynthesis CL(16:0/20:3(11Z,14Z,17Z)/20:2(11Z,14Z)/22:5(7Z,10Z,13Z,16Z,19Z)) (SMP0281626)

Organism: Mus musculus
Category: Metabolite Pathway / Metabolic

Summary:
Cardiolipin (CL) is an important component of the inner mitochondrial membrane where it constitutes about 20% of the total lipid composition. It is essential for the optimal function of numerous enzymes that are involved in mitochondrial energy metabolism (Wikipedia). Cardiolipin biosynthesis occurs mainly in the mitochondria, but there also exists an alternative synthesis route for CDP-diacylglycerol that takes place in the endoplasmic reticulum. This second route may supplement this pathway. All membrane-localized enzymes are coloured dark green in the image. First, dihydroxyacetone phosphate (or glycerone phosphate) from glycolysis is used by the cytosolic enzyme glycerol-3-phosphate dehydrogenase [NAD(+)] to synthesize sn-glycerol 3-phosphate. Second, the mitochondrial outer membrane enzyme glycerol-3-phosphate acyltransferase esterifies an acyl-group to the sn-1 position of sn-glycerol 3-phosphate to form 1-acyl-sn-glycerol 3-phosphate (lysophosphatidic acid or LPA). Third, the enzyme 1-acyl-sn-glycerol-3-phosphate acyltransferase converts LPA into phosphatidic acid (PA or 1,2-diacyl-sn-glycerol 3-phosphate) by esterifying an acyl-group to the sn-2 position of the glycerol backbone. PA is then transferred to the inner mitochondrial membrane to continue cardiolipin synthesis. Fourth, magnesium-dependent phosphatidate cytidylyltransferase catalyzes the conversion of PA into CDP-diacylglycerol. Fifth, CDP-diacylglycerol--glycerol-3-phosphate 3-phosphatidyltransferase synthesizes phosphatidylglycerophosphate (PGP). Sixth, phosphatidylglycerophosphatase and protein-tyrosine phosphatase dephosphorylates PGP to form phosphatidylglycerol (PG). Last, cardiolipin synthase catalyzes the synthesis of cardiolipin by transferring a phosphatidyl group from a second CDP-diacylglycerol to PG. It requires a divalent metal cation cofactor.

Reactions among these elements:
1. Dihydroxyacetone phosphate + NADH => Glycerol 3-phosphate + NAD; catalyst: Glycerol-3-phosphate dehydrogenase [NAD(+)], cytoplasmic (Gpd1)

Proteins:
Glycerol-3-phosphate dehydrogenase [NAD(+)], cytoplasmic (Gpd1, P13707); Glycerol-3-phosphate dehydrogenase [NAD(+)], cytoplasmic (Gpd1, Q5DTS5); 1-Acyl-sn-glycerol-3-phosphate acyltransferase epsilon (Agpat5, Q9D1E8); 1-acyl-sn-glycerol-3-phosphate acyltransferase epsilon (Agpat5, Q8CGN6); Phosphatidate cytidylyltransferase 2 (Cds2, Q99L43); Phosphatidate cytidylyltransferase 2 (Cds2, Q6NSU1); CDP-diacylglycerol--glycerol-3-phosphate 3-phosphatidyltransferase, mitochondrial (Pgs1, Q8BHF7); CDP-diacylglycerol--glycerol-3-phosphate 3-phosphatidyltransferase, mitochondrial (Pgs1, Q8R4R7); Phosphatidylglycerophosphatase and protein-tyrosine phosphatase 1 (Ptpmt1, Q66GT5); Phosphatidylglycerophosphatase and protein-tyrosine phosphatase 1 (Ptpmt1, Q9D622); Glycerol-3-phosphate acyltransferase; Cardiolipin synthase

Genes in the diagram:
Gpam, Crls1

Metabolites:
Coenzyme A; Cytidine monophosphate; Cytidine triphosphate; Dihydroxyacetone phosphate; Eicosatrienoyl-CoA; Glycerol 3-phosphate; Hydrogen Ion; LysoPA(16:0/0:0); NAD; NADH; PG(16:0/16:0); Phosphate; Pyrophosphate; Water

References:
PMID 3027100, PMID 3755721, PMID 3015943, PMID 1721057, PMID 16682971, PMID 16141072